A KEGG organism pathway
Organism: Helicobacter cetorum MIT 99-5656 (Prokaryotes > Bacteria > Campylobacterota > Helicobacter)
The steps and any description are KEGG's general ones. This genome's genes are matched to them by orthology.

Reactions:
- Phenylpyruvate <=> L-Phenylalanine. L-Phenylalanine + 2-Oxoglutarate <=> Phenylpyruvate + L-Glutamate (R00694, EC 2.6.1.1). Catalysed by aspartate aminotransferase: HCD_05245.
- D-Phenylalanine => Phenylpyruvate. D-Phenylalanine + H2O + Quinone <=> Phenylpyruvate + Ammonia + Hydroquinone (R01374, EC 1.4.5.1). Catalysed by D-amino-acid dehydrogenase: HCD_01980.

This pathway is Phenylalanine metabolism - Helicobacter cetorum MIT 99-5656.
KEGG pathway hcm00360
Class: Metabolism > Amino acid metabolism
